Citric Acid Cycle in Flavobacterium branchiophilum FL-15
Subsystem of KBase model GCF_000253275.1, a genome-scale metabolic model of Flavobacterium branchiophilum FL-15. It holds 3 reactions and 3 genes.
The model file names no subsystems; reactions are grouped by the subsystem or pathway that their identifiers have in BiGG, VMH, KEGG or MetaCyc, so a group may be only a fragment of its pathway.

- Fumarate + 2-Demethylmenaquinol 8 <=> Succinate + 2-Demethylmenaquinone 8 in the cytosol. fumarate reductase (EC 1.3.99.1), encoded by FBFL15_RS00520 or (FBFL15_RS00525 and FBFL15_RS00520).
- Fumarate + Menaquinol 8 <=> Succinate + Menaquinone 8 in the cytosol. fumarate reductase (EC 1.3.99.1), encoded by FBFL15_RS00520 or (FBFL15_RS00525 and FBFL15_RS00520).
- L-Malate + Menaquinone 8 => Oxaloacetate + Menaquinol 8 in the cytosol. Malate dehydrogenase (menaquinone 8 as acceptor) (EC 1.1.99.16), encoded by FBFL15_RS08145.